C4 photosynthetic carbon assimilation cycle, PEPCK type in an organism or community that the file does not name
Subsystem of filtered-Reactions.tbl (DriesClose/Validation-PaRMMoSaHN), a genome-scale metabolic model of an organism or community that the file does not name. It holds 10 reactions and 4 genes.

reaction | equation | compartment | EC | gene rule | PMID
carbonate hydro-lyase (carbon-dioxide-forming) | H+ + H2CO3 <-> H2O + CO2 | cytosol | 4.2.1.1 | - | -
L-Alanine:2-oxoglutarate aminotransferase | 2-Oxoglutarate + L-Alanine <-> Pyruvate + L-Glutamate | cytosol | 2.6.1.2 | KDHFCO_00920 | -
L-Aspartate:2-oxoglutarate aminotransferase | 2-Oxoglutarate + L-Aspartate <-> L-Glutamate + Oxaloacetate | cytosol | 2.6.1.1 | KDHFCO_00365 or KDHFCO_00920 or KDHFCO_10455 | -
L-Phenylalanine:2-oxoglutarate aminotransferase | 2-Oxoglutarate + L-Phenylalanine <-> L-Glutamate + Phenylpyruvate | cytosol | 2.6.1.1, 2.6.1.57, 2.6.1.27 | KDHFCO_00365 or KDHFCO_00920 or KDHFCO_10455 | -
L-Tyrosine:2-oxoglutarate aminotransferase | 2-Oxoglutarate + L-Tyrosine <-> L-Glutamate + p-hydroxyphenylpyruvate | cytosol | 2.6.1.1 | KDHFCO_00365 or KDHFCO_00920 or KDHFCO_10455 | -
L-Cysteine:2-oxoglutarate aminotransferase | 2-Oxoglutarate + L-Cysteine <-> L-Glutamate + Mercaptopyruvate | cytosol | 2.6.1.1 | KDHFCO_00365 or KDHFCO_00920 or KDHFCO_10455 | -
L-Cysteate:2-oxoglutarate aminotransferase | 2-Oxoglutarate + L-Cysteate <-> L-Glutamate + 3-Sulfopyruvate | cytosol | 2.6.1.1 | KDHFCO_00365 or KDHFCO_00920 or KDHFCO_10455 | -
3-Sulfino-L-alanine:2-oxoglutarate aminotransferase | 2-Oxoglutarate + 3-Sulfinoalanine <-> L-Glutamate + 3-Sulfinopyruvate | cytosol | 2.6.1.1 | KDHFCO_00365 or KDHFCO_00920 or KDHFCO_10455 | -
L-erythro-4-Hydroxyglutamate:2-oxoglutarate aminotransferase | 2-Oxoglutarate + (2S,4R)-2-amino-4-hydroxypentanedioate <-> L-Glutamate + (2R)-2-hydroxy-4-oxopentanedioate | cytosol | 2.6.1.1 | KDHFCO_00365 or KDHFCO_00920 or KDHFCO_10455 | -
oxaloacetate carboxy-lyase (pyruvate-forming) | H+ + Oxaloacetate -> CO2 + Pyruvate | cytosol | 1.1.1.38 | KDHFCO_03370 | -

Genes: KDHFCO_03370, KDHFCO_00920, KDHFCO_00365, KDHFCO_10455